# Cardiolipin Biosynthesis CL(18:1(9Z)/22:5(7Z,10Z,13Z,16Z,19Z)/22:5(7Z,10Z,13Z,16Z,19Z)/18:4(6Z,9Z,12Z,15Z)) (SMP0216224, PW217917)

Organism: Homo sapiens
Category: Metabolite Pathway / Metabolic

## Description
Cardiolipin (CL) is an important component of the inner mitochondrial membrane where it constitutes about 20% of the total lipid composition. It is essential for the optimal function of numerous enzymes that are involved in mitochondrial energy metabolism (Wikipedia). Cardiolipin biosynthesis occurs mainly in the mitochondria, but there also exists an alternative synthesis route for CDP-diacylglycerol that takes place in the endoplasmic reticulum. This second route may supplement this pathway. All membrane-localized enzymes are coloured dark green in the image. First, dihydroxyacetone phosphate (or glycerone phosphate) from glycolysis is used by the cytosolic enzyme glycerol-3-phosphate dehydrogenase [NAD(+)] to synthesize sn-glycerol 3-phosphate. Second, the mitochondrial outer membrane enzyme glycerol-3-phosphate acyltransferase esterifies an acyl-group to the sn-1 position of sn-glycerol 3-phosphate to form 1-acyl-sn-glycerol 3-phosphate (lysophosphatidic acid or LPA). Third, the enzyme 1-acyl-sn-glycerol-3-phosphate acyltransferase converts LPA into phosphatidic acid (PA or 1,2-diacyl-sn-glycerol 3-phosphate) by esterifying an acyl-group to the sn-2 position of the glycerol backbone. PA is then transferred to the inner mitochondrial membrane to continue cardiolipin synthesis. Fourth, magnesium-dependent phosphatidate cytidylyltransferase catalyzes the conversion of PA into CDP-diacylglycerol. Fifth, CDP-diacylglycerol--glycerol-3-phosphate 3-phosphatidyltransferase synthesizes phosphatidylglycerophosphate (PGP). Sixth, phosphatidylglycerophosphatase and protein-tyrosine phosphatase dephosphorylates PGP to form phosphatidylglycerol (PG). Last, cardiolipin synthase catalyzes the synthesis of cardiolipin by transferring a phosphatidyl group from a second CDP-diacylglycerol to PG. It requires a divalent metal cation cofactor.

## Reactions among these elements
1. Dihydroxyacetone phosphate + NADH => Glycerol 3-phosphate + NAD; catalyst: Glycerol-3-phosphate dehydrogenase [NAD(+)], cytoplasmic (GPD1)
2. Oleoyl-CoA + Glycerol 3-phosphate => Coenzyme A + LysoPA(18:1(9Z)/0:0); catalyst: Glycerol-3-phosphate acyltransferase (GPAM), glycerol-3-phosphate acyltransferase
3. LysoPA(18:1(9Z)/0:0) + Clupanodonoyl-CoA => PA(18:1(9Z)/22:5(7Z,10Z,13Z,16Z,19Z)) + Coenzyme A; catalyst: 1-Acyl-sn-glycerol-3-phosphate acyltransferase epsilon (AGPAT5)
4. Cytidine triphosphate + PA(18:1(9Z)/22:5(7Z,10Z,13Z,16Z,19Z)) => Pyrophosphate + CDP-DG(18:1(9Z)/22:5(7Z,10Z,13Z,16Z,19Z)); catalyst: Phosphatidate cytidylyltransferase 2 (CDS2)
5. CDP-DG(18:1(9Z)/22:5(7Z,10Z,13Z,16Z,19Z)) + Glycerol 3-phosphate => PGP(18:1(9Z)/22:5(7Z,10Z,13Z,16Z,19Z)) + Cytidine monophosphate; catalyst: CDP-diacylglycerol--glycerol-3-phosphate 3-phosphatidyltransferase, mitochondrial (PGS1)

## Proteins
Glycerol-3-phosphate dehydrogenase [NAD(+)], cytoplasmic (GPD1, P21695); 1-Acyl-sn-glycerol-3-phosphate acyltransferase epsilon (AGPAT5, Q9NUQ2); Phosphatidate cytidylyltransferase 2 (CDS2, O95674); CDP-diacylglycerol--glycerol-3-phosphate 3-phosphatidyltransferase, mitochondrial (PGS1, Q32NB8); Phosphatidylglycerophosphatase and protein-tyrosine phosphatase 1 (PTPMT1, Q8WUK0); Cardiolipin synthase (CRLS1, Q9UJA2); Glycerol-3-phosphate acyltransferase

## Genes in the diagram
GPAM

## Metabolites
CDP-DG(18:1(9Z)/22:5(7Z,10Z,13Z,16Z,19Z)); Clupanodonoyl-CoA; Coenzyme A; Cytidine monophosphate; Cytidine triphosphate; Dihydroxyacetone phosphate; Glycerol 3-phosphate; Hydrogen Ion; LysoPA(18:1(9Z)/0:0); NAD; NADH; Oleoyl-CoA; PA(18:1(9Z)/22:5(7Z,10Z,13Z,16Z,19Z)); PG(16:0/16:0); PGP(18:1(9Z)/22:5(7Z,10Z,13Z,16Z,19Z)); Phosphate; Pyrophosphate; Water

## References
PMID 16678169, PMID 21173190, PMID 22409430, PMID 18238778, PMID 16460752, PMID 24549054, PMID 7772607, PMID 14702039, PMID 17974005